1352356.3 (emmamglass/PATHGENN), a genome-scale metabolic model of Helicobacter pylori SouthAfrica20: subsystems with one or two reactions
The model file names no subsystems; reactions are grouped by the subsystem or pathway that their identifiers have in BiGG, VMH, KEGG or MetaCyc, so a group may be only a fragment of its pathway.
Gene identifiers with a prefix, such as lok:Loa_02491, appear to be sequence matches in KEGG and can belong to other species.

- CoA + ATP + Propionate -> AMP + H+ + Propionyl-CoA + PPi in the cytosol. Propionate--Coa Ligase (EC 6.2.1.1, 6.2.1.17), encoded by lok:Loa_02491.
Subsystem: beta-alanine biosynthesis II

- Acetoacetate + Succinyl-CoA <-> Acetoacetyl-CoA + Succinate in the cytosol. Succinyl-Coa:Acetoacetate Coa-Transferase (EC 2.8.3.5), encoded by hpz:HPKB_0655 or bfv:C628_06315 or hes:HPSA_03275.
Subsystem: Synthesis and degradation of ketone bodies

- NH3 + Toxopyrimidine -> (4-amino-2-methylpyrimidin-5-yl)methanaminium + H2O + H+ in the cytosol. 4-amino-5-aminomethyl-2-methylpyrimidine aminohydrolase (EC 3.5.99.2), encoded by hpys:HPSA20_1392.
Subsystem: base-degraded thiamine salvage

- Acrylamide + H2O -> Acrylate + NH3 in the cytosol. Acrylamidase (EC 3.5.1.4), encoded by vei:Veis_0353 or hpys:HPSA20_0327.
Subsystem: Styrene degradation

- Indole-3-acetamide + H2O -> Indoleacetate + NH3 in the cytosol. Indole Acetamide Hydrolase (EC 3.5.1.4), encoded by vei:Veis_0353 or hpys:HPSA20_0327.
- 2 3-Hydroxyanthranilate + 4 O2 -> 2 O2- + Cinnavalininate + 2 H2O2 + 2 H+ in the cytosol. Hydorogen-peroxide:hydrogen-peroxide oxidoreductase (EC 1.11.1.21, 1.11.1.6), encoded by hpys:HPSA20_0517 or hpys:HPSA20_0925.
Subsystem: Tryptophan metabolism

- Glu-tRNA(Gln) + H2O + ATP + L-Glutamine <-> Gln-tRNA(Gln) + ADP + Phosphate + L-Glutamate + H+ in the cytosol. Glu-Trna(Gln):L-Glutamine Amido-Ligase(Adp-Forming) (EC 6.3.5.7), encoded by hpys:HPSA20_1037 or hpys:HPSA20_0687 or hpys:HPSA20_0882.
- Asn-tRNA(Asn) + ADP + Phosphate + L-Glutamate + 2 H+ <-> Asp-tRNA(Asn) + H2O + ATP + L-Glutamine in the cytosol. Asp-tRNA(Asn):L-glutamine amido-ligase (ADP-forming) (EC 6.3.5.6), encoded by hpys:HPSA20_1037 or hpys:HPSA20_0687 or hpys:HPSA20_0882.
Subsystem: Aminoacyl-tRNA biosynthesis

- H+ + H2CO3 <-> H2O + CO2 in the cytosol. Carbonic acid hydro-lyase (EC 4.2.1.1), encoded by mrm:A7982_13556 or hpa:HPAG1_0004 or hpys:HPSA20_0005 or hpys:HPSA20_1274.
Subsystem: cyanate degradation

- CMP-KDO + kdo2-lipid iva <-> Kdo3-lipid IVA + CMP + H+ in the cytosol. Cmp-3-Deoxy-D-Manno-Oct-2-Ulosonate:(Kdo)2-Lipid Iva 3-Deoxy-D-Manno-Oct-2-Ulosonate Transferase [(2->8) Glycosidic Bond-Forming] (EC 2.4.99.14), encoded by hpys:HPSA20_1017 or hes:HPSA_04805 or gal:A0U94_04035 or hhl:Halha_2401.
Subsystem: Kdo transfer to lipid IVA III (Chlamydia)

- D-fructose-6-phosphate + Glyceraldehyde3-phosphate <-> D-Xylulose5-phosphate + D-Erythrose4-phosphate in the cytosol. Transketolase, Putative (EC 2.2.1.1), encoded by hpys:HPSA20_0397.
- D-Erythrose4-phosphate + Glycerone-phosphate <-> Sedoheptulose 1,7-bisphosphate in the cytosol. Sedoheptulose 1,7-Bisphosphate D-Glyceraldehyde-3-Phosphate-Lyase (EC 4.1.2.-, 4.1.2.13), encoded by hpys:HPSA20_0197.
Subsystem: Carbon fixation in photosynthetic organisms

- Molybdopterin + ATP <-> 5'-O-{[({[(5aR,8R,9aR)-2-amino-4-oxo-6-sulfanyl-7-sulfido-3,5,5a,8,9a,10-hexahydro-4H-pyrano[3,2-g]pteridin-8-yl]methoxy}phosphinato)oxy]phosphinato}adenosine + PPi in the cytosol. ATP:molybdopterin adenylyltransferase (EC 2.7.7.75), encoded by hpys:HPSA20_0845.
- Molybdate + 5'-O-{[({[(5aR,8R,9aR)-2-amino-4-oxo-6-sulfanyl-7-sulfido-3,5,5a,8,9a,10-hexahydro-4H-pyrano[3,2-g]pteridin-8-yl]methoxy}phosphinato)oxy]phosphinato}adenosine + H+ <-> Mo-molybdopterin + H2O + AMP in the cytosol. Adenylyl-Molybdopterin:Molybdate Molybdate Transferase (Amp-Forming) (EC 2.10.1.1), encoded by iva:Isova_2221 or aai:AARI_04680 or hpys:HPSA20_0193 or fpl:Ferp_1948.
Subsystem: molybdenum cofactor biosynthesis

- L-Aspartate + H+ -> beta-Alanine + CO2 in the cytosol. L-Aspartate 1-Carboxy-Lyase (Beta-Alanine-Forming) (EC 4.1.1.11, 4.1.1.15), encoded by hpys:HPSA20_0041 or hey:MWE_1561.
- Pantoate + ATP + beta-Alanine -> PPi + AMP + 2 H+ + PAN in the cytosol. Pantoate:Beta-Alanine Ligase (Amp-Forming) (EC 6.3.2.1), encoded by hpys:HPSA20_0008.
Subsystem: beta-Alanine metabolism

- D-Ribulose5-phosphate <-> D-Arabinose5-phosphate in the cytosol. D-Arabinose-5-Phosphate Aldose-Ketose-Isomerase (EC 5.3.1.13), encoded by hpys:HPSA20_1480.
Subsystem: superpathway of (Kdo)2-lipid A biosynthesis

- L-3-Cyanoalanine + L-Glutamate <-> gamma-Glutamyl-beta-cyanoalanine + H2O in the cytosol. (5-Glutamyl)-peptide:amino-acid 5-glutamyltransferase (EC 2.3.2.2), encoded by hes:HPSA_05440.
- Formamide + H2O -> NH3 + Formate in the cytosol. Formamidase (EC 3.5.1.49), encoded by hpys:HPSA20_1334.
Subsystem: Cyanoamino acid metabolism

- 5-Methylthioadenosine + H2O + H+ <-> 5'-Deoxy-5'-methylthioinosine + NH3 in the cytosol. S-Methyl-5'-Thioadenosine Amidohydrolase (EC 3.5.4.31), encoded by mig:Metig_0166.
Subsystem: S-methyl-5'-thioadenosine degradation III

- L-Alanine <-> D-Alanine in the cytosol. ALAR (EC 5.1.1.1), encoded by hpys:HPSA20_0995.
- ATP + 2 D-Alanine -> ADP + Phosphate + H+ + Ala-Ala in the cytosol. ALAALAr (EC 6.3.2.4), encoded by hpys:HPSA20_0777.
Subsystem: D-Alanine metabolism

- beta-D-Glucose 1-phosphate <-> beta-D-Glucose 6-phosphate in the cytosol. beta-D-Glucose 1-phosphate 1,6-phosphomutase (EC 5.4.2.6), encoded by dds:Ddes_2045.
- UDPglucuronate <-> UDPgalacturonate in the cytosol. UDP glucuronic epimerase (EC 5.1.3.6), encoded by deo:CAY53_10930.
Subsystem: Starch and sucrose metabolism

- (+)-chiro-inositol + NAD <-> (2R,3R,4S,5S,6R)-2,3,4,5,6-pentahydroxycyclohexanone + NADH + H+ in the cytosol. D-Chiro-Inositol:Nad+ Oxidoreductase (EC 1.1.1.18, 1.1.1.369), encoded by brz:CFK38_02575.
Subsystem: Inositol phosphate metabolism

- L-Inositol + NAD <-> 2-Inosose + NADH + H+ in the cytosol. myo-Inositol:NAD+ 2-oxidoreductase (EC 1.1.1.18), encoded by brz:CFK38_02575.
- D-Glucose + ATP <-> ADP + H+ + D-glucose-6-phosphate in the cytosol. Hexokinase (EC 2.7.1.1, 2.7.1.2), encoded by hes:HPSA_05360.
Subsystem: Streptomycin biosynthesis

- Sulfatide + H2O <-> Cerebroside + Sulfate + H+ in the cytosol. Sulfatide sulfohydrolase (EC 3.1.6.1, 3.1.6.8), encoded by vir:X953_15095.
Subsystem: Sphingolipid metabolism

- Estrone 3-sulfate + H2O -> Estrone + Sulfate + H+ in the cytosol. Estrone 3-sulfate sulfohydrolase (EC 3.1.6.1, 3.1.6.2), encoded by vir:X953_15095.
Subsystem: Steroid hormone biosynthesis

- UTP + Glucose-1-phosphate <-> UDP-glucose + PPi in the cytosol. GALU (EC 2.7.7.9), encoded by hpys:HPSA20_0674.
Subsystem: Pentose and glucuronate interconversions

- Chloral hydrate + NADH + H+ <-> Trichloroethanol + H2O + NAD in the cytosol. Trichloroethanol:NAD+ oxidoreductase (EC 1.1.1.1), encoded by mbq:K668_01660 or hya:HY04AAS1_1631.
Subsystem: Metabolism of xenobiotics by cytochrome P450

- cis-3-Chloro-2-propene-1-ol + NAD <-> cis-3-Chloroallyl aldehyde + NADH + H+ in the cytosol. cis-3-Chloro-2-propene-1-ol:NAD+ oxidoreductase (EC 1.1.1.1), encoded by mbq:K668_01660 or hya:HY04AAS1_1631.
- Ethyne + H2O + ATP + H+ + Reducedferredoxin <-> Ethylene + ADP + Phosphate + Oxidizedferredoxin in the cytosol. Reduced Ferredoxin:Acetylene Oxidoreductase (Atp-Hydrolysing) (EC 1.18.6.1), encoded by cthm:CFE_2295 or mzi:HWN40_01995.
Subsystem: Chloroalkane and chloroalkene degradation

- (2-Naphthyl)methanol + NAD <-> 2-Naphthaldehyde + NADH + H+ in the cytosol. Alcohol:Nad+ Oxidoreductase (EC 1.1.1.1), encoded by mbq:K668_01660 or hya:HY04AAS1_1631.
- 1-Naphthalenemethanol + NAD <-> 1-Naphthaldehyde + NADH + H+ in the cytosol. 1-Hydroxymethylnaphthalene:Nad+ Oxidoreductase (EC 1.1.1.1), encoded by mbq:K668_01660 or hya:HY04AAS1_1631.
Subsystem: Naphthalene degradation

- 1-Alcohol + NAD <-> RCHO + NADH + H+ in the cytosol. primary_alcohol:NAD+ oxidoreductase (EC 1.1.1.1, 1.1.1.71), encoded by mbq:K668_01660 or hya:HY04AAS1_1631.
- 2 Acetyl-CoA <-> CoA + Acetoacetyl-CoA in the cytosol. Acetyl-Coa C-Acyltransferase, Putative / 3-Ketoacyl-Coa Thiolase, Putative (EC 2.3.1.9), encoded by hpys:HPSA20_0721.
Subsystem: Fatty Acid Degradation

- 3,4-Dihydroxymandelaldehyde + NADH + H+ <-> 3,4-Dihydroxyphenylethyleneglycol + NAD in the cytosol. 3,4-Dihydroxyphenylglycolaldehyde Reductase (EC 1.1.1.1), encoded by mbq:K668_01660 or hya:HY04AAS1_1631.
Subsystem: Tyrosine metabolism

- Retinol + NAD <-> Retinal + NADH + H+ in the cytosol. Retinol Dehydrogenase (EC 1.1.1.1, 1.1.1.105), encoded by mbq:K668_01660 or hya:HY04AAS1_1631.
Subsystem: Retinol metabolism

- Perillyl alcohol + NAD <-> Perillaldehyde + NADH + H+ in the cytosol. Perillyl-alcohol:NAD+ oxidoreductase (EC 1.1.1.144), encoded by ag:AAC25032.
Subsystem: Limonene and pinene degradation

- UDP-glucose <-> UDP-galactose in the cytosol. 4-epimerase (EC 5.1.3.2), encoded by hpys:HPSA20_1163 or hes:HPSA_05305.
Subsystem: Galactose metabolism

- 3-Oxostearoyl-CoA + NADPH + H+ <-> 3-Hydroxystearoyl-CoA + NADP in the cytosol. rxn07573 (EC 1.1.1.-), encoded by pmx:PERMA_1399 or hpys:HPSA20_0572.
Subsystem: Biosynthesis of unsaturated fatty acids

- 2-Hydroxymuconate <-> 4-Oxalocrotonate in the cytosol. 4-oxalocrotonate tautomerase (EC 5.3.2.-, 5.3.2.6), encoded by hpys:HPSA20_0980.
Subsystem: Benzoate degradation

- 2-Hydroxy-5-methyl-cis,cis-muconate <-> 2-Oxo-5-methyl-cis-muconate in the cytosol. 2-Hydroxy-5-Methyl-Cis,Cis-Muconate 2-Oxo-5-Methyl-Cis-Muconate Isomerase (EC 5.3.2.-), encoded by hpys:HPSA20_0980.
Subsystem: Xylene degradation

- Benzoyl-CoA + NADPH + O2 + H+ -> 2,3-Dihydro-2,3-dihydroxybenzoyl-CoA + H2O + NADP in the cytosol. Benzoyl-Coa,Nadph:Oxygen Oxidoreductase (2,3-Hydroxylating) (EC 1.14.12.21, 1.14.13.208), encoded by ppk:U875_06790.
Subsystem: benzoyl-CoA degradation I (aerobic)

- Aminofructose 6-phosphate + ribose-5-phosphate <-> Iminoerythrose 4-phosphate + Sedoheptulose7-phosphate in the cytosol. 1-deoxy-1-imino-D-erythrose 4-phosphate synthase (EC 2.2.1.1), encoded by hpys:HPSA20_0397.
Subsystem: Biosynthesis of ansamycins

- GM2 + H2O <-> N-Acetyl-beta-D-galactosamine + GM3 in the cytosol. N-Acetyl-D-galactosaminyl-(N-acetylneuraminyl)-D-galactosyl-D- glucosylceramide N-acetylhexosaminohydrolase (EC 3.2.1.52), encoded by gdj:Gdia_1396.
Subsystem: Glycosphingolipid biosynthesis - ganglio series

- UDP-N-acetylglucosamine + Undecaprenylphosphate <-> Undecaprenyl diphospho N-acetyl-glucosamine + UMP in the cytosol. Udp-N-Acetyl-D-Glucosamine:Undecaprenyl-Phosphate N-Acetyl-D-Glucosamine Phosphotransferase (EC 2.7.8.33), encoded by hhp:HPSH112_08135.
Subsystem: enterobacterial common antigen biosynthesis

- 4-Coumarate + H+ -> 4-Vinylphenol + CO2 in the cytosol. phenylacrylic acid decarboxylase (EC 4.1.1.-), encoded by hpys:HPSA20_1540.
- Caffeate + H+ -> 3,4-Dihydroxystyrene + CO2 in the cytosol. rxn02415 (EC 4.1.1.-), encoded by hpys:HPSA20_1540.
Subsystem: Phenylpropanoid biosynthesis

- O-Acetyl-L-serine + Selenide <-> Selenocysteine + Acetate in the cytosol. O3-Acetyl-L-serine acetate-lyase (adding hydrogen sulfide) (EC 2.5.1.47), encoded by hpys:HPSA20_0125.
Subsystem: superpathway of seleno-compound metabolism

- Butyryl-CoA + Acetyl-CoA <-> 3-Oxohexanoyl-CoA + CoA in the cytosol. Acetyl-Coa C-Acyltransferase, Putative / 3-Ketoacyl-Coa Thiolase, Putative (EC 2.3.1.16, 2.3.1.9), encoded by hpys:HPSA20_0721.
Subsystem: Fatty acid elongation

- 6 Reduced-flavodoxins + H2O + ATP + 7 H+ + N2 <-> 6 Oxidized-flavodoxins + ADP + Phosphate + 2 NH3 in the cytosol. Reduced Flavodoxin:Dinitrogen Oxidoreductase (Atp-Hydrolysing) (EC 1.19.6.1), no gene assigned.
Subsystem: nitrogen fixation II (flavodoxin)

- 2 Fe2+ [extracellular] <-> 2 Fe2+ [cytosol]. RXN-9458.ce, no gene assigned.
Subsystem: iron reduction and absorption

- 2 NO <-> O2 + N2 in the cytosol. R09996, no gene assigned.
Subsystem: nitrite-dependent anaerobic methane oxidation

- 2 Reduced-ferredoxins + 3 H+ + H2S + L-Aspartate4-semialdehyde <-> 2 Oxidized-ferredoxins + H2O + Homocysteine in the cytosol. rxn41427_c (EC 2.8.1.m), no gene assigned.
Subsystem: L-methionine biosynthesis IV (archaea)

- Pyruvate + L-Aspartate4-semialdehyde -> Dihydrodipicolinate + 2 H2O + H+ in the cytosol. L-Aspartate-4-Semialdehyde Hydro-Lyase (Adding Pyruvate And Cyclizing) (EC 4.2.1.52), no gene assigned.
Subsystem: L-lysine biosynthesis I

- 16 H2O + 16 ATP + N2 + 8 Reduced-ferredoxins <-> 16 ADP + 16 Phosphate + 2 NH3 + 6 H+ + H2 + 8 Oxidized-ferredoxins in the cytosol. NITROGENASE-RXN (EC 1.18.6.1), no gene assigned.
Subsystem: nitrogen fixation I (ferredoxin)

- 3 H2O + H2S + 6 Oxidized-ferredoxins <-> 6 H+ + Sulfite + 6 Reduced-ferredoxins in the cytosol. SULFITE-REDUCTASE-FERREDOXIN-RXN (EC 1.8.7.1), no gene assigned.
Subsystem: assimilatory sulfate reduction II